Path2Models BMID000000141701: Glyoxylate and dicarboxylate metabolism
Organism: Rickettsia massiliae str. AZT80
8 reactions and 7 genes.
The model assigns no subsystems; reactions are grouped by the KEGG pathway of their KEGG reaction, so a group may be only a fragment of its pathway. Arrows are two-way because the pipeline did not curate directions.

reaction | equation | compartment | EC | gene rule | PMID
MNXR30609_i: isocitrate hydro-lyase (cis-aconitate-forming) | H2O + cis-aconitate(3-) <-> isocitrate(3-) | intracellular | 4.2.1.3 | RMB_01755 | -
MNXR443_i: citrate hydro-lyase (cis-aconitate-forming) | H2O + cis-aconitate(3-) <-> citrate | intracellular | 4.2.1.3, 4.2.1.4 | RMB_01755 | -
MNXR1298_i: acetyl-CoA:oxaloacetate C-acetyltransferase (thioester-hydrolysing) | H2O + acetyl-CoA(4-) + oxaloacetate <-> H(+) + CoA + citrate | intracellular | 2.3.3.1, 2.3.3.3, 4.1.3.7 | RMB_06985 | -
MNXR3464_i: (S)-malate:NAD+ oxidoreductase | H(+) + NADH(2-) + oxaloacetate <-> NAD(+) + (S)-malate | intracellular | 1.1.1.299, 1.1.1.37, 1.1.1.38 | RMB_05435 | -
MNXR32767_i: L-Glutamate:ammonia ligase (ADP-forming) | H(+) + L-glutamine zwitterion + ADP + phosphate <-> NH4(+) + ATP + L-glutamate | intracellular | 6.3.1.2 | RMB_04665 | -
MNXR4384_i: Propanoyl-CoA:carbon-dioxide ligase (ADP-forming) | H(+) + (S)-methylmalonyl-CoA(5-) + ADP + phosphate <-> ATP + bicarbonate + propionyl-CoA(4-) | intracellular | 6.4.1.3 | RMB_03180 or RMB_03185 | -
MNXR2619_i: 5,10-Methylenetetrahydrofolate:glycine hydroxymethyltransferase | (6R)-5,10-methylenetetrahydrofolate + H2O + glycine <-> L-serine + (6S)-5,6,7,8-tetrahydrofolate | intracellular | 2.1.2.1 | RMB_02170 | -
MNXR5465_i: L-Serine:glyoxylate aminotransferase | L-serine + glyoxylate <-> glycine + 3-hydroxypyruvate | intracellular | 2.6.1.45 | RMB_02170 | -

Genes: RMB_01755, RMB_06985, RMB_05435, RMB_04665, RMB_02170, RMB_03180, RMB_03185